One subsystem of model (lasillje/MSC-Thermo), a genome-scale metabolic model of an organism or community that the file does not name: 19 reactions.
The model file names no subsystems; reactions are grouped by the subsystem or pathway that their identifiers have in BiGG, VMH, KEGG or MetaCyc, so a group may be only a fragment of its pathway.

reaction | equation | compartment | EC | gene rule | PMID
3-deoxy-D-arabino-heptulosonate 7-phosphate synthetase | D-Erythrose 4-phosphate + H2O + Phosphoenolpyruvate -> 2-Dehydro-3-deoxy-D-arabino-heptonate 7-phosphate + Phosphate | cytosol | 2.5.1.54 | - | -
3-dehydroquinate synthase | 2-Dehydro-3-deoxy-D-arabino-heptonate 7-phosphate -> 3-Dehydroquinate + Phosphate | cytosol | 4.2.3.4 | - | -
Shikimate dehydrogenase | 3-Dehydroshikimate + Nicotinamide adenine dinucleotide phosphate - reduced + H+ -> Nicotinamide adenine dinucleotide phosphate + Shikimate | cytosol | 1.1.1.25, 1.1.1.282 | - | -
Shikimate kinase | ATP C10H12N5O13P3 + Shikimate -> ADP C10H12N5O10P2 + Shikimate 5-phosphate + H+ | cytosol | 2.7.1.71 | - | -
3-phosphoshikimate 1-carboxyvinyltransferase | Phosphoenolpyruvate + Shikimate 5-phosphate -> 5-O-(1-Carboxyvinyl)-3-phosphoshikimate + Phosphate | cytosol | 2.5.1.19 | - | -
Chorismate synthase | 5-O-(1-Carboxyvinyl)-3-phosphoshikimate -> Chorismate + Phosphate | cytosol | 4.2.3.5 | - | -
Anthranilate synthase | Chorismate + gln-L -> Anthranilate + glu-L + Pyruvate + H+ | cytosol | 4.1.3.27 | - | -
Anthranilate phosphoribosyltransferase | Anthranilate + 5-Phospho-alpha-D-ribose 1-diphosphate -> Diphosphate + N-(5-Phospho-D-ribosyl)anthranilate + 0.88946 H+ | cytosol | 2.4.2.18 | - | -
Phosphoribosylanthranilate isomerase (irreversible) | N-(5-Phospho-D-ribosyl)anthranilate -> 1-(2-Carboxyphenylamino)-1-deoxy-D-ribulose 5-phosphate | cytosol | 5.3.1.24 | - | -
Indole-3-glycerol-phosphate synthase | 1-(2-Carboxyphenylamino)-1-deoxy-D-ribulose 5-phosphate -> C'-(3-Indolyl)-glycerol 3-phosphate + co2tot | cytosol | 4.1.1.48 | - | -
Tryptophan synthase (indoleglycerol phosphate) | C'-(3-Indolyl)-glycerol 3-phosphate + ser-L + 0.168064 H+ <-> Glyceraldehyde 3-phosphate + H2O + trp-L | cytosol | 4.2.1.20 | - | -
Tryptophan synthase (indoleglycerol phosphate) | C'-(3-Indolyl)-glycerol 3-phosphate <-> Glyceraldehyde 3-phosphate + Indole | cytosol | 4.1.2.8, 4.2.1.20 | - | -
Tryptophanase (L-tryptophan) | H2O + trp-L <-> Indole + Ammonia + Pyruvate + 0.107943 H+ | cytosol | 4.1.99.1 | - | -
Tryptophan synthase (indole) | Indole + ser-L + 0.168064 H+ -> H2O + trp-L | cytosol | 4.2.1.122, 4.2.1.20 | - | -
Phenylalanine transaminase | glu-L + Phenylpyruvate -> 2-Oxoglutarate + phe-L | cytosol | 2.6.1.1, 2.6.1.5, 2.6.1.57 | - | -
Tyrosine transaminase | 3-(4-Hydroxyphenyl)pyruvate + glu-L -> 2-Oxoglutarate + tyr-L + 0.00170245 H+ | cytosol | 2.6.1.1, 2.6.1.5, 2.6.1.57 | - | -
Chorismate mutase | Chorismate -> Prephenate | cytosol | 5.4.99.5 | - | -
Prephenate dehydrogenase | Nicotinamide adenine dinucleotide + Prephenate + H2O -> 3-(4-Hydroxyphenyl)pyruvate + co2tot + Nicotinamide adenine dinucleotide - reduced + 1.10032 H+ | cytosol | 1.3.1.12 | - | -
Prephenate dehydratase | Prephenate -> co2tot + Phenylpyruvate | cytosol | 4.2.1.51, 4.2.1.91 | - | -

Subsystem: Tyrosine, Tryptophan, and Phenylalanine Metabolism